Nucleotide metabolism - Bacillus toyonensis
KEGG pathway bty01232
Organism: Bacillus toyonensis (Prokaryotes > Bacteria > Bacilli > Bacillus)
Genes are placed on KEGG's reference pathway by orthology. The organism may not use every step.
Class: Pathway map

Deoxyribonucleotide biosynthesis, ADP/GDP/CDP/UDP => dATP/dGTP/dCTP/dUTP (module M00053, complete in this genome):
Step 1: ADP => dADP. dADP + Thioredoxin disulfide + H2O <=> Thioredoxin + ADP (R02017, EC 1.17.4.1). Catalysed by ribonucleoside-diphosphate reductase alpha chain: Btoyo_3989, Btoyo_3990; ribonucleoside-diphosphate reductase beta chain: Btoyo_3991.
Step 2: dADP <=> dATP. ATP + dADP <=> ADP + dATP (R01137, EC 2.7.4.6). Catalysed by nucleoside-diphosphate kinase: Btoyo_4152.
Step 3: New starting compound: GDP => dGDP. dGDP + Thioredoxin disulfide + H2O <=> GDP + Thioredoxin (R02019, EC 1.17.4.1). Catalysed by ribonucleoside-diphosphate reductase alpha chain: Btoyo_3989, Btoyo_3990; ribonucleoside-diphosphate reductase beta chain: Btoyo_3991.
Step 4: dGDP <=> dGTP. ATP + dGDP <=> ADP + dGTP (R01857, EC 2.7.4.6). Catalysed by nucleoside-diphosphate kinase: Btoyo_4152.
Step 5: New starting compound: CDP => dCDP. dCDP + Thioredoxin disulfide + H2O <=> Thioredoxin + CDP (R02024, EC 1.17.4.1). Catalysed by ribonucleoside-diphosphate reductase alpha chain: Btoyo_3989, Btoyo_3990; ribonucleoside-diphosphate reductase beta chain: Btoyo_3991.
Step 6: dCDP <=> dCTP. ATP + dCDP <=> ADP + dCTP (R02326, EC 2.7.4.6). Catalysed by nucleoside-diphosphate kinase: Btoyo_4152.
Step 7: New starting compound: UDP <=> dUDP. dUDP + Thioredoxin disulfide + H2O <=> Thioredoxin + UDP (R02018, EC 1.17.4.1). Catalysed by ribonucleoside-diphosphate reductase alpha chain: Btoyo_3989, Btoyo_3990; ribonucleoside-diphosphate reductase beta chain: Btoyo_3991.
Step 8: dUDP <=> dUTP. ATP + dUDP <=> ADP + dUTP (R02331, EC 2.7.4.6). Catalysed by nucleoside-diphosphate kinase: Btoyo_4152.

Guanine ribonucleotide biosynthesis, IMP => GDP,GTP (module M00050, complete in this genome):
Step 1: IMP => Xanthosine 5'-phosphate. IMP + NAD+ + H2O <=> Xanthosine 5'-phosphate + NADH + H+ (R01130, EC 1.1.1.205). Catalysed by IMP dehydrogenase: Btoyo_2701.
Step 2: Xanthosine 5'-phosphate => GMP. ATP + Xanthosine 5'-phosphate + Ammonia <=> AMP + Diphosphate + GMP (R01230, EC 6.3.5.2). Catalysed by GMP synthase (glutamine-hydrolysing): Btoyo_2971. Alternatively: ATP + Xanthosine 5'-phosphate + L-Glutamine + H2O <=> AMP + Diphosphate + GMP + L-Glutamate (R01231, EC 6.3.5.2). Catalysed by GMP synthase (glutamine-hydrolysing): Btoyo_2971.
Step 3: GMP <=> GDP. ATP + GMP <=> ADP + GDP (R00332, EC 2.7.4.8). Catalysed by guanylate kinase: Btoyo_1108.
Step 4: GDP <=> GTP. ATP + GDP <=> ADP + GTP (R00330, EC 2.7.4.6). Catalysed by nucleoside-diphosphate kinase: Btoyo_4152.

Pyrimidine ribonucleotide biosynthesis, UMP => UDP/UTP,CDP/CTP (module M00052, complete in this genome):
Step 1: UMP <=> UDP. ATP + UMP <=> ADP + UDP (R00158, EC 2.7.4.22). Catalysed by uridylate kinase: Btoyo_1060, Btoyo_4369.
Step 2: UDP <=> UTP. ATP + UDP <=> ADP + UTP (R00156, EC 2.7.4.6). Catalysed by nucleoside-diphosphate kinase: Btoyo_4152.
Step 3: UTP => CTP. ATP + UTP + Ammonia <=> ADP + Orthophosphate + CTP (R00571, EC 6.3.4.2). Catalysed by CTP synthase: Btoyo_2540. Alternatively: ATP + UTP + L-Glutamine + H2O <=> ADP + Orthophosphate + CTP + L-Glutamate (R00573, EC 6.3.4.2). Catalysed by CTP synthase: Btoyo_2540.
Step 4: CTP <=> CDP. ATP + CDP <=> ADP + CTP (R00570, EC 2.7.4.6). Catalysed by nucleoside-diphosphate kinase: Btoyo_4152.

Adenine ribonucleotide biosynthesis, IMP => ADP,ATP (module M00049, complete in this genome):
Step 1: IMP => N6-(1,2-Dicarboxyethyl)-AMP. GTP + IMP + L-Aspartate <=> GDP + Orthophosphate + N6-(1,2-Dicarboxyethyl)-AMP (R01135, EC 6.3.4.4). Catalysed by adenylosuccinate synthase: Btoyo_2666.
Step 2: N6-(1,2-Dicarboxyethyl)-AMP => AMP. N6-(1,2-Dicarboxyethyl)-AMP <=> Fumarate + AMP (R01083, EC 4.3.2.2). Catalysed by adenylosuccinate lyase: Btoyo_3004.
Step 3: AMP <=> ADP. ATP + AMP <=> 2 ADP (R00127, EC 2.7.4.3). Catalysed by adenylate kinase: Btoyo_2833.
Step 4: ADP <=> ATP. ATP + NDP <=> ADP + Nucleoside triphosphate (R00331, EC 2.7.4.6). Catalysed by nucleoside-diphosphate kinase: Btoyo_4152.

Pyrimidine deoxyribonucleotide biosynthesis, UDP => dTTP (module M00938, partly present):
Step 1: UDP <=> dUDP. Reaction R02018 (Btoyo_3989, Btoyo_3990, Btoyo_3991), as in step 7 of module M00053.
Step 2: dUDP <=> dUTP. Reaction R02331 (Btoyo_4152), as in step 8 of module M00053.
Step 3: dUTP => dUMP. Reaction R02100. No gene is listed for this step.
Step 4: dUMP => dTMP. dUMP + 5,10-Methylenetetrahydrofolate <=> Dihydrofolate + dTMP (R02101, EC 2.1.1.45). Catalysed by thymidylate synthase: Btoyo_4821.
Step 5: dTMP => dTDP. ATP + dTMP <=> ADP + dTDP (R02094, EC 2.7.4.9). Catalysed by dTMP kinase: Btoyo_2725.
Step 6: dTDP <=> dTTP. ATP + dTDP <=> ADP + dTTP (R02093, EC 2.7.4.6). Catalysed by nucleoside-diphosphate kinase: Btoyo_4152.

Adenine ribonucleotide degradation, AMP => Urate (module M00958, partly present):
Step 1: AMP => IMP. Reaction R00181. No gene is listed for this step.
Step 2: IMP => Inosine. IMP + H2O <=> Inosine + Orthophosphate (R01126, EC 3.1.3.5). Catalysed by 5'-nucleotidase: Btoyo_1345; 5'-nucleotidase / UDP-sugar diphosphatase: Btoyo_0389.
Step 3: From the substrate of step 1: AMP => Adenosine. AMP + H2O <=> Adenosine + Orthophosphate (R00183, EC 3.1.3.5). Catalysed by 5'-nucleotidase: Btoyo_1345; 5'-nucleotidase / UDP-sugar diphosphatase: Btoyo_0389.
Step 4: Adenosine => Inosine. Adenosine + H2O <=> Inosine + Ammonia (R01560, EC 3.5.4.4). Catalysed by purine-nucleoside/S-methyl-5'-thioadenosine phosphorylase / adenosine deaminase: Btoyo_1146.
Step 5: Inosine <=> Hypoxanthine. Inosine + Orthophosphate <=> Hypoxanthine + alpha-D-Ribose 1-phosphate (R01863, EC 2.4.2.1). Catalysed by purine-nucleoside phosphorylase: Purine nucleoside phosphorylase (Btoyo_1332); purine-nucleoside phosphorylase: Btoyo_4103; purine-nucleoside/S-methyl-5'-thioadenosine phosphorylase / adenosine deaminase: Btoyo_1146.
Step 6: Hypoxanthine => Xanthine. Reaction R01768 or R01769. No gene is listed for this step.
Step 7: Xanthine => Urate. Reaction R02103 or R02107. No gene is listed for this step.

Guanine ribonucleotide degradation, GMP => Urate (module M00959, partly present):
Step 1: GMP => Guanosine. GMP + H2O <=> Guanosine + Orthophosphate (R01227, EC 3.1.3.5). Catalysed by 5'-nucleotidase: Btoyo_1345; 5'-nucleotidase / UDP-sugar diphosphatase: Btoyo_0389.
Step 2: Guanosine <=> Guanine. Guanosine + Orthophosphate <=> Guanine + alpha-D-Ribose 1-phosphate (R02147, EC 2.4.2.1). Catalysed by purine-nucleoside phosphorylase: Purine nucleoside phosphorylase; purine-nucleoside phosphorylase: Btoyo_4103; purine-nucleoside/S-methyl-5'-thioadenosine phosphorylase / adenosine deaminase: Btoyo_1146.
Step 3: Guanine => Xanthine. Reaction R01676. No gene is listed for this step.
Step 4: Xanthine => Urate. Reaction R02103 or R02107. No gene is listed for this step.

Further reactions:
  Adenine <=> AMP. AMP + Diphosphate <=> Adenine + 5-Phospho-alpha-D-ribose 1-diphosphate (R00190, EC 2.4.2.7). Catalysed by adenine phosphoribosyltransferase: Btoyo_1646.
  Adenine => Hypoxanthine. Adenine + H2O <=> Hypoxanthine + Ammonia (R01244, EC 3.5.4.2). Catalysed by adenine deaminase: Btoyo_0305.
  Hypoxanthine => IMP. IMP + Diphosphate <=> Hypoxanthine + 5-Phospho-alpha-D-ribose 1-diphosphate (R01132, EC 2.4.2.8). Catalysed by hypoxanthine phosphoribosyltransferase: Btoyo_2057, Btoyo_2763.
  GMP => IMP. IMP + Ammonia + NADP+ <=> GMP + NADPH + H+ (R01134, EC 1.7.1.7). Catalysed by GMP reductase: Btoyo_2651.
  Deoxyguanosine => dGMP. ATP + Deoxyguanosine <=> ADP + dGMP (R01967, EC 2.7.1.113). Catalysed by deoxyguanosine kinase: Btoyo_2709.
  dGMP => Deoxyguanosine. dGMP + H2O <=> Deoxyguanosine + Orthophosphate (R01968, EC 3.1.3.5). Catalysed by 5'-nucleotidase: Btoyo_1345; 5'-nucleotidase / UDP-sugar diphosphatase: Btoyo_0389.
  Deoxyguanosine <=> Guanine. Deoxyguanosine + Orthophosphate <=> Guanine + 2-Deoxy-D-ribose 1-phosphate (R01969, EC 2.4.2.1). Catalysed by purine-nucleoside phosphorylase: Purine nucleoside phosphorylase; purine-nucleoside phosphorylase: Btoyo_4103.
  Guanine => GMP. GMP + Diphosphate <=> Guanine + 5-Phospho-alpha-D-ribose 1-diphosphate (R01229, EC 2.4.2.22, 2.4.2.8). Catalysed by hypoxanthine phosphoribosyltransferase: Btoyo_2057, Btoyo_2763; xanthine phosphoribosyltransferase: Btoyo_4206.
  dGMP <=> dGDP. ATP + dGMP <=> ADP + dGDP (R02090, EC 2.7.4.8). Catalysed by guanylate kinase: Btoyo_1108.
  Uracil => UMP. UMP + Diphosphate <=> Uracil + 5-Phospho-alpha-D-ribose 1-diphosphate (R00966, EC 2.4.2.9). Catalysed by uracil phosphoribosyltransferase: Btoyo_2518; pyrimidine operon attenuation protein / uracil phosphoribosyltransferase: Btoyo_1136.
  UMP => Uridine. UMP + H2O <=> Uridine + Orthophosphate (R00963, EC 3.1.3.5). Catalysed by 5'-nucleotidase: Btoyo_1345; 5'-nucleotidase / UDP-sugar diphosphatase: Btoyo_0389.
  Uridine => UMP. ATP + Uridine <=> ADP + UMP (R00964, EC 2.7.1.48). Catalysed by uridine kinase: Btoyo_0289, Btoyo_0500, Btoyo_1617.
  Uridine => UMP. GTP + Uridine <=> GDP + UMP (R00968, EC 2.7.1.48). Catalysed by uridine kinase: Btoyo_0289, Btoyo_0500, Btoyo_1617.
  Uridine <=> Uracil. Uridine + Orthophosphate <=> Uracil + alpha-D-Ribose 1-phosphate (R01876, EC 2.4.2.2). Catalysed by pyrimidine-nucleoside phosphorylase: Btoyo_1331, Btoyo_4444.
  CMP => Cytidine. CMP + H2O <=> Cytidine + Orthophosphate (R00511, EC 3.1.3.5). Catalysed by 5'-nucleotidase: Btoyo_1345; 5'-nucleotidase / UDP-sugar diphosphatase: Btoyo_0389.
  Cytidine => CMP. ATP + Cytidine <=> ADP + CMP (R00513, EC 2.7.1.48). Catalysed by uridine kinase: Btoyo_0289, Btoyo_0500, Btoyo_1617.
  CMP <=> CDP. ATP + CMP <=> ADP + CDP (R00512, EC 2.7.4.25). Catalysed by CMP/dCMP kinase: Btoyo_4135.
  Cytidine => CMP. GTP + Cytidine <=> GDP + CMP (R00517, EC 2.7.1.48). Catalysed by uridine kinase: Btoyo_0289, Btoyo_0500, Btoyo_1617.
  Cytidine => Uridine. Cytidine + H2O <=> Uridine + Ammonia (R01878, EC 3.5.4.5). Catalysed by cytidine deaminase: Btoyo_1542, Btoyo_4445.
  Cytidine <=> Cytosine. Cytidine + Orthophosphate <=> Cytosine + alpha-D-Ribose 1-phosphate (R02296, EC 2.4.2.2). Catalysed by pyrimidine-nucleoside phosphorylase: Btoyo_1331, Btoyo_4444.
  dCMP => dUMP. dCMP + H2O <=> dUMP + Ammonia (R01663, EC 3.5.4.12). Catalysed by dCMP deaminase: dCMP deaminase (Btoyo_1566).
  dUMP => dUDP. ATP + dUMP <=> ADP + dUDP (R02098, EC 2.7.4.9). Catalysed by dTMP kinase: Btoyo_2725.
  dUMP => Deoxyuridine. dUMP + H2O <=> Deoxyuridine + Orthophosphate (R02102, EC 3.1.3.5). Catalysed by 5'-nucleotidase: Btoyo_1345; 5'-nucleotidase / UDP-sugar diphosphatase: Btoyo_0389.
  Deoxyuridine => dUMP. ATP + Deoxyuridine <=> ADP + dUMP (R02099, EC 2.7.1.21). Catalysed by thymidine kinase: Btoyo_2533.
  dCMP => Deoxycytidine. dCMP + H2O <=> Deoxycytidine + Orthophosphate (R01664, EC 3.1.3.5). Catalysed by 5'-nucleotidase: Btoyo_1345; 5'-nucleotidase / UDP-sugar diphosphatase: Btoyo_0389.
  Deoxycytidine => dCMP. ATP + Deoxycytidine <=> ADP + dCMP (R01666, EC 2.7.1.74). Catalysed by deoxyadenosine/deoxycytidine kinase: Btoyo_2708.
  dCMP <=> dCDP. ATP + dCMP <=> ADP + dCDP (R01665, EC 2.7.4.25). Catalysed by CMP/dCMP kinase: Btoyo_4135.
  Deoxycytidine => Deoxyuridine. Deoxycytidine + H2O <=> Deoxyuridine + Ammonia (R02485, EC 3.5.4.5). Catalysed by cytidine deaminase: Btoyo_1542, Btoyo_4445.
  dTMP => Thymidine. dTMP + H2O <=> Thymidine + Orthophosphate (R01569, EC 3.1.3.5). Catalysed by 5'-nucleotidase: Btoyo_1345; 5'-nucleotidase / UDP-sugar diphosphatase: Btoyo_0389.
  Thymidine => dTMP. ATP + Thymidine <=> ADP + dTMP (R01567, EC 2.7.1.21). Catalysed by thymidine kinase: Btoyo_2533.
  Thymidine <=> Thymine. Thymidine + Orthophosphate <=> Thymine + 2-Deoxy-D-ribose 1-phosphate (R01570, EC 2.4.2.2). Catalysed by pyrimidine-nucleoside phosphorylase: Btoyo_1331, Btoyo_4444.
  dTTP => dTMP. dTTP + H2O <=> dTMP + Diphosphate (R11323, EC 3.6.1.-). Catalysed by nucleoside triphosphate pyrophosphatase: Btoyo_1694.
  Inosine => Hypoxanthine. Inosine + H2O <=> Hypoxanthine + D-Ribose (R01770, EC 3.2.2.1). Catalysed by purine nucleosidase: Btoyo_0175, Btoyo_0764, Btoyo_2335, Btoyo_4749.
  Adenosine => Adenine. Adenosine + H2O <=> Adenine + D-Ribose (R01245, EC 3.2.2.1). Catalysed by purine nucleosidase: Btoyo_0175, Btoyo_0764, Btoyo_2335, Btoyo_4749.
  Adenosine <=> Adenine. Adenosine + Orthophosphate <=> Adenine + alpha-D-Ribose 1-phosphate (R01561, EC 2.4.2.1). Catalysed by purine-nucleoside phosphorylase: Purine nucleoside phosphorylase; purine-nucleoside phosphorylase: Btoyo_4103; purine-nucleoside/S-methyl-5'-thioadenosine phosphorylase / adenosine deaminase: Btoyo_1146.
  Xanthine => Xanthosine 5'-phosphate. Xanthosine 5'-phosphate + Diphosphate <=> Xanthine + 5-Phospho-alpha-D-ribose 1-diphosphate (R02142, EC 2.4.2.22, 2.4.2.8). Catalysed by hypoxanthine phosphoribosyltransferase: Btoyo_2057, Btoyo_2763; xanthine phosphoribosyltransferase: Btoyo_4206.
  Xanthosine 5'-phosphate => Xanthosine. Xanthosine 5'-phosphate + H2O <=> Xanthosine + Orthophosphate (R02719, EC 3.1.3.5). Catalysed by 5'-nucleotidase: Btoyo_1345; 5'-nucleotidase / UDP-sugar diphosphatase: Btoyo_0389.
  Xanthosine => Xanthine. Xanthosine + H2O <=> Xanthine + D-Ribose (R02143, EC 3.2.2.1). Catalysed by purine nucleosidase: Btoyo_0175, Btoyo_0764, Btoyo_2335, Btoyo_4749.
  Xanthosine <=> Xanthine. Xanthosine + Orthophosphate <=> Xanthine + alpha-D-Ribose 1-phosphate (R02297, EC 2.4.2.1). Catalysed by purine-nucleoside phosphorylase: Purine nucleoside phosphorylase; purine-nucleoside phosphorylase: Btoyo_4103.
  ATP => dATP. ATP + Formate <=> dATP + CO2 + H2O (R11634, EC 1.1.98.6). Catalysed by ribonucleoside-triphosphate reductase (formate): Btoyo_0814.
  GTP => dGTP. GTP + Formate <=> dGTP + CO2 + H2O (R11633, EC 1.1.98.6). Catalysed by ribonucleoside-triphosphate reductase (formate): Btoyo_0814.
  UTP => UMP. UTP + H2O <=> UMP + Diphosphate (R00662, EC 3.6.1.-). Catalysed by nucleoside triphosphate pyrophosphatase: Btoyo_1694.
  UTP => dUTP. UTP + Formate <=> dUTP + CO2 + H2O (R11635, EC 1.1.98.6). Catalysed by ribonucleoside-triphosphate reductase (formate): Btoyo_0814.
  CTP => CMP. CTP + H2O <=> CMP + Diphosphate (R00515, EC 3.6.1.-). Catalysed by nucleoside triphosphate pyrophosphatase: Btoyo_1694.
  CTP => dCTP. CTP + Formate <=> dCTP + CO2 + H2O (R11636, EC 1.1.98.6). Catalysed by ribonucleoside-triphosphate reductase (formate): Btoyo_0814.
  Guanosine => Guanine. Guanosine + H2O <=> Guanine + D-Ribose (R01677, EC 3.2.2.1). Catalysed by purine nucleosidase: Btoyo_0175, Btoyo_0764, Btoyo_2335, Btoyo_4749.
  XTP => Xanthosine 5'-phosphate. XTP + H2O <=> Xanthosine 5'-phosphate + Diphosphate (R02720, EC 3.6.1.66). Catalysed by XTP/dITP diphosphohydrolase: Btoyo_1721.
  dIDP <=> dITP. ATP + dIDP <=> ADP + dITP (R03530, EC 2.7.4.6). Catalysed by nucleoside-diphosphate kinase: Btoyo_4152.
  dITP => 2'-Deoxyinosine 5'-phosphate. dITP + H2O <=> 2'-Deoxyinosine 5'-phosphate + Diphosphate (R03531, EC 3.6.1.66). Catalysed by XTP/dITP diphosphohydrolase: Btoyo_1721.
  2'-Deoxyinosine 5'-phosphate => Deoxyinosine. 2'-Deoxyinosine 5'-phosphate + H2O <=> Deoxyinosine + Orthophosphate (R12958, EC 3.1.3.5). Catalysed by 5'-nucleotidase: Btoyo_1345; 5'-nucleotidase / UDP-sugar diphosphatase: Btoyo_0389.
  Deoxyinosine <=> Hypoxanthine. Deoxyinosine + Orthophosphate <=> Hypoxanthine + 2-Deoxy-D-ribose 1-phosphate (R02748, EC 2.4.2.1). Catalysed by purine-nucleoside phosphorylase: Purine nucleoside phosphorylase; purine-nucleoside phosphorylase: Btoyo_4103.
  XTP => XDP. XTP + H2O <=> XDP + Orthophosphate (R12589, EC 3.6.1.73). Catalysed by inosine/xanthosine triphosphatase: Btoyo_1933.
  ITP => IDP. ITP + H2O <=> IDP + Orthophosphate (R00719, EC 3.6.1.73). Catalysed by inosine/xanthosine triphosphatase: Btoyo_1933.
  IDP <=> ITP. ATP + IDP <=> ADP + ITP (R00722, EC 2.7.4.6). Catalysed by nucleoside-diphosphate kinase: Btoyo_4152.
  dAMP <=> dADP. ATP + dAMP <=> ADP + dADP (R01547, EC 2.7.4.3). Catalysed by adenylate kinase: Btoyo_2833.
  dAMP => Deoxyadenosine. dAMP + H2O <=> Deoxyadenosine + Orthophosphate (R02088, EC 3.1.3.5). Catalysed by 5'-nucleotidase: Btoyo_1345; 5'-nucleotidase / UDP-sugar diphosphatase: Btoyo_0389.
  Deoxyadenosine => dAMP. ATP + Deoxyadenosine <=> ADP + dAMP (R02089, EC 2.7.1.76). Catalysed by deoxyadenosine/deoxycytidine kinase: Btoyo_2708.
  Deoxyadenosine <=> Adenine. Deoxyadenosine + Orthophosphate <=> Adenine + 2-Deoxy-D-ribose 1-phosphate (R02557, EC 2.4.2.1). Catalysed by purine-nucleoside phosphorylase: Purine nucleoside phosphorylase; purine-nucleoside phosphorylase: Btoyo_4103.

Modules complete in this genome:
  Adenine ribonucleotide biosynthesis, IMP => ADP,ATP (M00049)
  Guanine ribonucleotide biosynthesis, IMP => GDP,GTP (M00050)
  Pyrimidine ribonucleotide biosynthesis, UMP => UDP/UTP,CDP/CTP (M00052)
  Deoxyribonucleotide biosynthesis, ADP/GDP/CDP/UDP => dATP/dGTP/dCTP/dUTP (M00053)
